One subsystem of iCHO1766 (KontoravdiLab/Bilevel-strain-design), a genome-scale metabolic model of an organism or community that the file does not name: 15 reactions and 26 genes.

1. 4-Nitrophenol Sulfotransferase
   4-nitrophenol + 3'-Phosphoadenosine 5'-phosphosulfate; (2R,3S,4R,5R)-5-(6-amino-9H-purin-9-yl)-4-hydroxy-2-({[(sulfonatooxy)phosphinato]oxy}methyl)oxolan-3-yl phosphate => H+ + adenosine 3',5'-bismonophosphate(4-) + 4-Nitrophenyl sulfate  (cytosol)
   Genes: (100769643) or (100764411) or (100759668) or (100759957) or (100773186)

2. Fatty acid omega-hydroxylase
   O2 + H+ + NADPH(-4) + Dodecanoate (n-C12:0) => NADP(-3) + H2O + omega hydroxy dodecanoate (n-C12:0)  (cytosol)
   Genes: ((100767149) or (100767921) or (100768211) or (100768783) or (100769255) or (100755384) or (100773614) or (100750743)) and (100689241)

3. Fatty acid omega-hydroxylase
   O2 + H+ + NADPH(-4) + tetradecanoate (n-C14:0) => NADP(-3) + H2O + omega hydroxy tetradecanoate (n-C14:0)  (cytosol)
   Genes: (100767149) or (100767921) or (100768211) or (100768783) or (100750743)

4. Fatty acid omega-hydroxylase, EC 1.14.13.
   O2 + H+ + NADPH(-4) + Hexadecanoate (n-C16:0) => NADP(-3) + H2O + omega hydroxy hexadecanoate (n-C16:0)  (cytosol)
   Genes: (100767149) or (100767921) or (100768211) or (100768783) or (100750743)

5. cytochrome P450 2A6
   O2 + H+ + NADPH(-4) + Coumarin; 2H-1-Benzopyran-2-one => NADP(-3) + H2O + Umbelliferone; 7-Hydroxy-2H-1-Benzopyran-2-one  (cytosol)
   Genes: (100689034) or (100772358)

6. cytochrome P450 2C18
   0.5 O2 + H+ + NADPH(-4) + antipyrine => NADP(-3) + demethylated antipyrine + methanol  (cytosol)
   Genes: ((100754462) or (100755851) or (100753681) or (100750508) or (100771066) or (100765891)) and (100689241)

7. cytochrome P450 2C19
   O2 + H+ + NADPH(-4) + Omeprazole c => NADP(-3) + H2O + 5 hydroxy omeprazole  (cytosol)
   Genes: ((100754177) or (100753681) or (100755851)) and (100689241)

8. cytochrome P450 2C8
   O2 + H+ + NADPH(-4) + paclitaxel => NADP(-3) + H2O + 6 alpha hydroxy taxol/ 6 alpha hydroxy paclitaxel  (cytosol)

9. cytochrome P450 2C9
   O2 + H+ + NADPH(-4) + Tolbutamide c => NADP(-3) + H2O + 4 hydroxy tolbutamide  (cytosol)
   Genes: 100754177

10. cytochrome P450 2D6
   O2 + H+ + NADPH(-4) + Debrisoquine c => NADP(-3) + H2O + 4 hydroxy debrisoquine  (cytosol)
   Genes: (100750508) or (100771066) or (100751269)

11. cytochrome P450 2E1
   O2 + H+ + NADPH(-4) + 4-nitrophenol => NADP(-3) + H2O + 4-nitrobenzene-1,2-diol  (cytosol)
   Genes: 100765891

12. cytochrome P450 2F1
   O2 + H+ + NADPH(-4) + naphthalene => NADP(-3) + H2O + naphthalene epoxide  (cytosol)
   Genes: 100771787

13. cytochrome P450 3A4
   O2 + H+ + NADPH(-4) + Nifedipine c => NADP(-3) + H2O + hydroxy nifedipine  (cytosol)
   Genes: 100766524

14. cytochrome P450 3A5
   O2 + H+ + NADPH(-4) + aflatoxin B1 => NADP(-3) + H2O + aflatoxin B1 exo-8,9-epoxide  (cytosol)
   Genes: ((100755851) or (100766524)) and (100689241)

15. cytochrome p450 4F12/4F2
   H+ + NADPH(-4) + O2 + Ebastine c => H2O + NADP(-3) + hydroxylated ebastine  (endoplasmic reticulum)
   Genes: 100766524

Genes: 100769643, 100764411, 100759668, 100759957, 100773186, 100767149, 100767921, 100768211, 100768783, 100769255, 100755384, 100773614, 100750743, 100689241, 100689034, 100772358, 100754462, 100755851, 100753681, 100750508, 100771066, 100765891, 100754177, 100751269, 100771787, 100766524

Subsystem: CYTOCHROME METABOLISM